1403335.5 (emmamglass/PATHGENN): Fatty acid biosynthesis
Organism: Porphyromonas gingivalis 381
31 reactions and 9 genes.
The model file names no subsystems; reactions are grouped by the subsystem or pathway that their identifiers have in BiGG, VMH, KEGG or MetaCyc, so a group may be only a fragment of its pathway.
Identifiers like pgn:PGN_1245 are KEGG genes, often of other species, which seem to stand in for this genome's matching genes.

- Palmitate + ATP + CoA → PPi + AMP + H+ + Palmitoyl-CoA in the cytosol. Acyl-Coenzyme A Ligase (EC 6.2.1.3), encoded by pgn:PGN_1245 or pgn:PGN_1738.
- NAD + Butyryl-ACP ⇌ But-2-enoyl-[acyl-carrier protein] + NADH + 2 H+ in the cytosol. 2enoyl-acp reductase (c4:0) (EC 1.3.1.9, 2.3.1.86), encoded by stk:STP_0206 or pgn:PGN_0891.
- (R)-3-Hydroxybutanoyl-[acyl-carrier protein] ⇌ H2O + But-2-enoyl-[acyl-carrier protein] in the cytosol. Crotonoyl-[Acyl-Carrier-Protein] Hydratase (EC 4.2.1.58), encoded by pgi:PG_0071.
- NAD + Myristoyl-ACP ⇌ (2E)-Tetradecenoyl-[acp] + NADH + 2 H+ in the cytosol. C-acyltransferase(decarboxylating, oxoacyl- and enoyl-reducing) (EC 1.3.1.9, 2.3.1.86), encoded by stk:STP_0206 or pgn:PGN_0891.
- HMA ⇌ H2O + (2E)-Tetradecenoyl-[acp] in the cytosol. Fatty-Acid Synthase (EC 2.3.1.85, 2.3.1.86, 4.2.1.59), encoded by pgi:PG_0071.
- NAD + Dodecanoyl-ACP ⇌ (2E)-Dodecenoyl-[acp] + NADH + 2 H+ in the cytosol. Trans Dodec-2-Enoyl-[Acp] Reductase (EC 1.3.1.9, 2.3.1.86), encoded by stk:STP_0206 or pgn:PGN_0891.
- D-3-Hydroxydodecanoyl-[acp] ⇌ H2O + (2E)-Dodecenoyl-[acp] in the cytosol. Fatty-Acid Synthase (EC 2.3.1.85, 2.3.1.86, 4.2.1.58), encoded by pgi:PG_0071.
- NAD + hexadecanoyl-acp ⇌ (2E)-Hexadecenoyl-[acp] + NADH + H+ in the cytosol. 2enoyl-acp reductase (c16:0) (EC 1.3.1.9, 2.3.1.86), encoded by stk:STP_0206 or pgn:PGN_0891.
- R-3-hydroxypalmitoyl-acyl-carrierprotein- + 2 H+ ⇌ H2O + (2E)-Hexadecenoyl-[acp] in the cytosol. Fatty-Acid Synthase (EC 2.3.1.85, 2.3.1.86, 4.2.1.61), encoded by pgi:PG_0071.
- NAD + Octanoyl-ACP ⇌ (2E)-Octenoyl-[acp] + NADH + H+ in the cytosol. Trans Oct-2-Enoyl-[Acp] Reductase (EC 1.3.1.9, 2.3.1.86), encoded by stk:STP_0206 or pgn:PGN_0891.
- (R)-3-Hydroxyoctanoyl-[acyl-carrier protein] ⇌ H2O + (2E)-Octenoyl-[acp] in the cytosol. Fatty-Acid Synthase (EC 2.3.1.85, 2.3.1.86, 4.2.1.58), encoded by pgi:PG_0071.
- NAD + Decanoyl-ACP ⇌ (2E)-Decenoyl-[acp] + NADH + 2 H+ in the cytosol. 2enoyl-acp reductase (c10:0) (EC 1.3.1.9, 2.3.1.86), encoded by stk:STP_0206 or pgn:PGN_0891.
- (R)-3-Hydroxydecanoyl-[acyl-carrier protein] ⇌ H2O + H+ + (2E)-Decenoyl-[acp] in the cytosol. Fatty-Acid Synthase (EC 2.3.1.85, 2.3.1.86, 4.2.1.58), encoded by pgi:PG_0071.
- NAD + Hexanoyl-ACP ⇌ (2E)-Hexenoyl-[acp] + NADH + H+ in the cytosol. Trans Hex-2-Enoyl-[Acp]-Reductase (EC 1.3.1.9, 2.3.1.86), encoded by stk:STP_0206 or pgn:PGN_0891.
- D-3-Hydroxyhexanoyl-[acp] ⇌ H2O + (2E)-Hexenoyl-[acp] in the cytosol. Fatty-Acid Synthase (EC 2.3.1.85, 2.3.1.86, 4.2.1.58), encoded by pgi:PG_0071.
- NADP + 2 H+ + R-3-hydroxypalmitoyl-acyl-carrierprotein- ⇌ NADPH + 3-oxohexadecanoyl-acp in the cytosol. (3R)-3-Hydroxypalmitoyl-[acyl-carrier-protein]:NADP+ oxidoreductase (EC 1.1.1.100, 2.3.1.85, 2.3.1.86), encoded by pcre:NCTC12858_00467 or pgi:PG_1239.
- Myristoyl-ACP + Malonyl-acyl-carrierprotein- ⇌ 3-oxohexadecanoyl-acp + CO2 + ACP in the cytosol. 3-oxoacyl-[acyl-carrier-protein] synthase (EC 2.3.1.179, 2.3.1.180, 2.3.1.41), encoded by pgi:PG_1764.
- Butyryl-ACP + Malonyl-acyl-carrierprotein- ⇌ 3-Oxohexanoyl-[acp] + CO2 + ACP in the cytosol. 3-oxo-hexanoyl-[acyl-carrier protein] synthase (EC 2.3.1.179, 2.3.1.180, 2.3.1.41), encoded by pgi:PG_1764.
- NADP + D-3-Hydroxyhexanoyl-[acp] ⇌ NADPH + 3-Oxohexanoyl-[acp] in the cytosol. 3-Hydroxyhexanoyl-[Acyl-Carrier Protein] Reductase (EC 1.1.1.100, 2.3.1.85, 2.3.1.86), encoded by pcre:NCTC12858_00467 or pgi:PG_1239.
- Octanoyl-ACP + Malonyl-acyl-carrierprotein- ⇌ 3-oxodecanoyl-acp + CO2 + ACP in the cytosol. 3-oxo-decanoyl-[acyl-carrier protein] synthase (EC 2.3.1.179, 2.3.1.180, 2.3.1.41), encoded by pgi:PG_1764.
- NADP + (R)-3-Hydroxydecanoyl-[acyl-carrier protein] ⇌ NADPH + H+ + 3-oxodecanoyl-acp in the cytosol. (3R)-3-Hydroxydecanoyl-[acyl-carrier-protein]:NADP+ oxidoreductase (EC 1.1.1.100, 2.3.1.85, 2.3.1.86), encoded by pcre:NCTC12858_00467 or pgi:PG_1239.
- Dodecanoyl-ACP + Malonyl-acyl-carrierprotein- ⇌ 3-oxotetradecanoyl-acp + CO2 + ACP in the cytosol. Beta-Ketoacyl-Acp Synthetase (EC 2.3.1.179, 2.3.1.180, 2.3.1.41), encoded by pgi:PG_1764.
- NADP + HMA ⇌ NADPH + 3-oxotetradecanoyl-acp in the cytosol. 3-Oxo-Meristoyl-[Acyl-Carrier Protein] Reductase (EC 1.1.1.100, 2.3.1.85, 2.3.1.86), encoded by pcre:NCTC12858_00467 or pgi:PG_1239.
- Hexanoyl-ACP + H+ + Malonyl-acyl-carrierprotein- ⇌ 3-oxooctanoyl-acp + CO2 + ACP in the cytosol. 3-oxo-octanoyl-[acyl-carrier protein] synthase (EC 2.3.1.179, 2.3.1.180, 2.3.1.41), encoded by pgi:PG_1764.
- NADP + (R)-3-Hydroxyoctanoyl-[acyl-carrier protein] ⇌ NADPH + H+ + 3-oxooctanoyl-acp in the cytosol. (3R)-3-Hydroxyoctanoyl-[acyl-carrier-protein]:NADP+ oxidoreductase (EC 1.1.1.100, 2.3.1.85, 2.3.1.86), encoded by pcre:NCTC12858_00467 or pgi:PG_1239.
- Acetyl-ACP + Malonyl-acyl-carrierprotein- ⇌ Acetoacetyl-ACP + CO2 + ACP in the cytosol. Acetoacetyl-[Acyl-Carrier Protein] Synthase (EC 2.3.1.179, 2.3.1.180, 2.3.1.41), encoded by pgi:PG_1764.
- NADP + (R)-3-Hydroxybutanoyl-[acyl-carrier protein] ⇌ NADPH + Acetoacetyl-ACP in the cytosol. (3R)-3-Hydroxybutanoyl-[acyl-carrier protein]:NADP+ oxidoreductase (EC 1.1.1.100, 2.3.1.85, 2.3.1.86), encoded by pcre:NCTC12858_00467 or pgi:PG_1239.
- Decanoyl-ACP + Malonyl-acyl-carrierprotein- ⇌ 3-oxododecanoyl-acp + CO2 + ACP in the cytosol. 3-oxo-dodecanoyl-[acyl-carrier protein] synthase (EC 2.3.1.179, 2.3.1.180, 2.3.1.41), encoded by pgi:PG_1764.
- NADP + D-3-Hydroxydodecanoyl-[acp] ⇌ NADPH + 3-oxododecanoyl-acp in the cytosol. 3-Oxo-Dodecanoyl-[Acyl-Carrier Protein] Reductase (EC 1.1.1.100, 2.3.1.85, 2.3.1.86), encoded by pcre:NCTC12858_00467 or pgi:PG_1239.
- hexadecanoyl-acp + H+ + Malonyl-acyl-carrierprotein- ⇌ 3-Oxostearoyl-[acp] + CO2 + ACP in the cytosol. 3-Oxoacyl-[Acyl-Carrier-Protein] Synthase Homolog (EC 2.3.1.-, 2.3.1.179, 2.3.1.41), encoded by pgi:PG_1764.
- H+ + Malonyl-CoA + ACP ⇌ CoA + Malonyl-acyl-carrierprotein- in the cytosol. FabD (EC 2.3.1.39, 2.3.1.85, 2.3.1.86), encoded by pgn:PGN_0251.

Genes: pgi:PG_1764, pgn:PGN_1245, pgn:PGN_1738, stk:STP_0206, pgn:PGN_0891, pgi:PG_0071, pcre:NCTC12858_00467, pgi:PG_1239, pgn:PGN_0251